Galactose metabolism - Dietzia sp. oral taxon 368
KEGG pathway dit00052
Organism: Dietzia sp. oral taxon 368 (Prokaryotes > Bacteria > Actinomycetota > Dietzia)
The steps and any description are KEGG's general ones. This genome's genes are matched to them by orthology.
Class: Metabolism > Carbohydrate metabolism

UDP-Galf biosynthesis, UDP-Glc => UDP-Galf (module M01004, complete in this genome)
(1) UDP-glucose <=> UDP-alpha-D-galactose (R00291, EC 5.1.3.2). Catalysed by UDP-glucose 4-epimerase: C3V38_03125, C3V38_08750, galE (C3V38_13205).
(2) UDP-alpha-D-galactose <=> UDP-alpha-D-galactofuranose (R00505, EC 5.4.99.9). Catalysed by UDP-galactopyranose mutase: glf (C3V38_07610).

Further reactions
  D-Tagatose 6-phosphate <=> D-Tagatose 1,6-bisphosphate. D-Tagatose 6-phosphate + ATP <=> D-Tagatose 1,6-bisphosphate + ADP (R03236, EC 2.7.1.11). Catalysed by ATP-dependent phosphofructokinase / diphosphate-dependent phosphofructokinase: C3V38_15360.
  Sucrose => D-Glucose + D-Fructose. Sucrose + H2O <=> D-Fructose + D-Glucose (R00801, EC 3.2.1.20). Catalysed by alpha-glucosidase: C3V38_11280.
  D-Glucose 1-phosphate <=> UDP-glucose. UTP + D-Glucose 1-phosphate <=> Diphosphate + UDP-glucose (R00289, EC 2.7.7.9). Catalysed by UTP--glucose-1-phosphate uridylyltransferase: C3V38_01060.

Modules complete in this genome
  UDP-Galf biosynthesis, UDP-Glc => UDP-Galf (M01004)
